AGORA2 Lactobacillus rhamnosus GG ATCC 53103: Terpenoid backbone biosynthesis
Organism: Lactobacillus rhamnosus GG ATCC 53103
6 reactions and 4 genes.
Reactions are grouped by the subsystem they have in other AGORA2 strains.

1. 4-(cytidine 5-diphospho)-2-C-methyl-D-erythritol kinase (CDPMEK), EC 2.7.1.148
   4-(cytidine 5-diphospho)-2-C-methyl-D-erythritol + ATP => 2-phospho-4-(cytidine 5-diphospho)-2-C-methyl-D-erythritol + ADP + H+  (cytoplasm)
   Genes: 568703.33.peg.2580
   MetaNetX MNXR1102

2. geranylgeranyltranstransferase (GGTT), EC 2.5.1.81
   2-trans,6-trans,10-trans-geranylgeranyl diphosphate(3-) + Isopentenyl diphosphate => all-trans-Pentaprenyl diphosphate + Diphosphate  (cytoplasm)
   Genes: 568703.33.peg.2325 or 568703.33.peg.2195 or 568703.33.peg.2326
   MetaNetX MNXR71442

3. trans-pentaprenyltranstransferase (PPTT), EC 2.5.1.90
   Isopentenyl diphosphate + all-trans-Pentaprenyl diphosphate => all-trans-Hexaprenyl diphosphate + Diphosphate  (cytoplasm)
   Genes: 568703.33.peg.2325 or 568703.33.peg.2195 or 568703.33.peg.2326
   MetaNetX MNXR74519

4. trans-hexaprenyltranstransferase (HEXTT), EC 2.5.1.30
   all-trans-Hexaprenyl diphosphate + Isopentenyl diphosphate => all-trans-Heptaprenyl diphosphate + Diphosphate  (cytoplasm)
   Genes: (568703.33.peg.2195 or 568703.33.peg.2326) and 568703.33.peg.2325
   MetaNetX MNXR69238

5. all-trans-Heptaprenyltransferase (HETT), EC 2.5.1.90
   all-trans-Heptaprenyl diphosphate + Isopentenyl diphosphate => all-trans-Octaprenyl diphosphate + Diphosphate  (cytoplasm)
   MetaNetX MNXR74518

6. Hexaprenyl-pyrophosphate-synthase (IPFPHS), EC 2.5.1.83
   Farnesyl diphosphate + 3 Isopentenyl diphosphate => all-trans-Hexaprenyl diphosphate + 3 Diphosphate  (cytoplasm)
   MetaNetX MNXR57406